Pathway: Biosynthesis of amino acids - Streptococcus intermedius JTH08
KEGG pathway sie01230
Organism: Streptococcus intermedius JTH08 (Prokaryotes > Bacteria > Bacilli > Streptococcus)
Derived from the reference map by orthology, which does not show that the pathway is active here.
Class: Pathway map

## Glycolysis, core module involving three-carbon compounds (module M00002, complete in this genome)
Step 1: Glycerone phosphate <=> D-Glyceraldehyde 3-phosphate. D-Glyceraldehyde 3-phosphate <=> Glycerone phosphate (R01015, EC 5.3.1.1). Catalysed by triosephosphate isomerase (TIM): tpiA (SCIM_0605), SCIM_1699.
Step 2: D-Glyceraldehyde 3-phosphate <=> 3-Phospho-D-glyceroyl phosphate. D-Glyceraldehyde 3-phosphate + Orthophosphate + NAD+ <=> 3-Phospho-D-glyceroyl phosphate + NADH + H+ (R01061, EC 1.2.1.12). Catalysed by glyceraldehyde 3-phosphate dehydrogenase (phosphorylating): gapA (SCIM_0156).
Step 3: 3-Phospho-D-glyceroyl phosphate <=> 3-Phospho-D-glycerate. ATP + 3-Phospho-D-glycerate <=> ADP + 3-Phospho-D-glyceroyl phosphate (R01512, EC 2.7.2.3). Catalysed by phosphoglycerate kinase: pgk (SCIM_1504).
Step 4: 3-Phospho-D-glycerate <=> 2-Phospho-D-glycerate. 2-Phospho-D-glycerate <=> 3-Phospho-D-glycerate (R01518, EC 5.4.2.11). Catalysed by 2,3-bisphosphoglycerate-dependent phosphoglycerate mutase: gpmA (SCIM_1166), SCIM_1563.
Step 5: 2-Phospho-D-glycerate <=> Phosphoenolpyruvate. 2-Phospho-D-glycerate <=> Phosphoenolpyruvate + H2O (R00658, EC 4.2.1.11). Catalysed by enolase 1/2/3: eno (SCIM_0814).
Step 6: Phosphoenolpyruvate => Pyruvate. ATP + Pyruvate <=> ADP + Phosphoenolpyruvate (R00200, EC 2.7.1.40). Catalysed by pyruvate kinase: pykF (SCIM_1063).

## Threonine biosynthesis, aspartate => homoserine => threonine (module M00018, complete in this genome)
Step 1: L-Aspartate => 4-Phospho-L-aspartate. ATP + L-Aspartate <=> ADP + 4-Phospho-L-aspartate (R00480, EC 2.7.2.4). Catalysed by aspartate kinase: lysC (SCIM_0270).
Step 2: 4-Phospho-L-aspartate => L-Aspartate 4-semialdehyde. L-Aspartate 4-semialdehyde + Orthophosphate + NADP+ <=> 4-Phospho-L-aspartate + NADPH + H+ (R02291, EC 1.2.1.11). Catalysed by aspartate-semialdehyde dehydrogenase: asd (SCIM_0972).
Step 3: L-Aspartate 4-semialdehyde => L-Homoserine. L-Homoserine + NAD+ <=> L-Aspartate 4-semialdehyde + NADH + H+ (R01773, EC 1.1.1.3). Catalysed by homoserine dehydrogenase: thrA (SCIM_0945). Alternatively: L-Homoserine + NADP+ <=> L-Aspartate 4-semialdehyde + NADPH + H+ (R01775, EC 1.1.1.3). Catalysed by homoserine dehydrogenase: thrA.
Step 4: L-Homoserine => O-Phospho-L-homoserine. ATP + L-Homoserine <=> ADP + O-Phospho-L-homoserine (R01771, EC 2.7.1.39). Catalysed by homoserine kinase: thrB (SCIM_0944).
Step 5: O-Phospho-L-homoserine => L-Threonine. O-Phospho-L-homoserine + H2O <=> L-Threonine + Orthophosphate (R01466, EC 4.2.3.1). Catalysed by threonine synthase: thrC (SCIM_0085).

## Cysteine biosynthesis, serine => cysteine (module M00021, complete in this genome)
Step 1: L-Serine => O-Acetyl-L-serine. L-Serine + Acetyl-CoA <=> O-Acetyl-L-serine + CoA (R00586, EC 2.3.1.30). Catalysed by serine O-acetyltransferase: cysE (SCIM_1382).
Step 2: O-Acetyl-L-serine + Hydrogen sulfide => L-Cysteine. O-Acetyl-L-serine + Hydrogen sulfide <=> L-Cysteine + Acetate (R00897, EC 2.5.1.47). Catalysed by cysteine synthase: cysK (SCIM_0390).

## Lysine biosynthesis, acetyl-DAP pathway, aspartate => lysine (module M00525, partly present)
Step 1: L-Aspartate => 4-Phospho-L-aspartate. Reaction R00480 (lysC), as in step 1 of module M00018.
Step 2: 4-Phospho-L-aspartate => L-Aspartate 4-semialdehyde. Reaction R02291 (asd), as in step 2 of module M00018.
Step 3: L-Aspartate 4-semialdehyde => (2S,4S)-4-Hydroxy-2,3,4,5-tetrahydrodipicolinate. L-Aspartate 4-semialdehyde + Pyruvate <=> (2S,4S)-4-Hydroxy-2,3,4,5-tetrahydrodipicolinate + H2O (R10147, EC 4.3.3.7). Catalysed by 4-hydroxy-tetrahydrodipicolinate synthase: dapA (SCIM_0971).
Step 4: (2S,4S)-4-Hydroxy-2,3,4,5-tetrahydrodipicolinate => 2,3,4,5-Tetrahydrodipicolinate. 2,3,4,5-Tetrahydrodipicolinate + NAD+ + H2O <=> (2S,4S)-4-Hydroxy-2,3,4,5-tetrahydrodipicolinate + NADH + H+ (R04198, EC 1.17.1.8). Catalysed by 4-hydroxy-tetrahydrodipicolinate reductase: dapB (SCIM_1084). Alternatively: 2,3,4,5-Tetrahydrodipicolinate + NADP+ + H2O <=> (2S,4S)-4-Hydroxy-2,3,4,5-tetrahydrodipicolinate + NADPH + H+ (R04199, EC 1.17.1.8). Catalysed by 4-hydroxy-tetrahydrodipicolinate reductase: dapB.
Step 5: 2,3,4,5-Tetrahydrodipicolinate => N-Acetyl-L-2-amino-6-oxopimelate. Reaction R04364. No gene is listed for this step.
Step 6: N-Acetyl-L-2-amino-6-oxopimelate => N6-Acetyl-LL-2,6-diaminoheptanedioate. N6-Acetyl-LL-2,6-diaminoheptanedioate + 2-Oxoglutarate <=> N-Acetyl-L-2-amino-6-oxopimelate + L-Glutamate (R04467, EC 2.6.1.-). Catalysed by aminotransferase: araT (SCIM_0018).
Step 7: N6-Acetyl-LL-2,6-diaminoheptanedioate => LL-2,6-Diaminoheptanedioate. N6-Acetyl-LL-2,6-diaminoheptanedioate + H2O <=> Acetate + LL-2,6-Diaminoheptanedioate (R02733, EC 3.5.1.47). Catalysed by N-acetyldiaminopimelate deacetylase: hipO (SCIM_1514).
Step 8: LL-2,6-Diaminoheptanedioate => meso-2,6-Diaminoheptanedioate. Reaction R02735. No gene is listed for this step.
Step 9: meso-2,6-Diaminoheptanedioate => L-Lysine. meso-2,6-Diaminoheptanedioate <=> L-Lysine + CO2 (R00451, EC 4.1.1.20). Catalysed by diaminopimelate decarboxylase: lysA (SCIM_1214).

## Lysine biosynthesis, succinyl-DAP pathway, aspartate => lysine (module M00016, partly present)
Step 1: L-Aspartate => 4-Phospho-L-aspartate. Reaction R00480 (lysC), as in step 1 of module M00018.
Step 2: 4-Phospho-L-aspartate => L-Aspartate 4-semialdehyde. Reaction R02291 (asd), as in step 2 of module M00018.
Step 3: L-Aspartate 4-semialdehyde => (2S,4S)-4-Hydroxy-2,3,4,5-tetrahydrodipicolinate. Reaction R10147 (dapA), as in step 3 of module M00525.
Step 4: (2S,4S)-4-Hydroxy-2,3,4,5-tetrahydrodipicolinate => 2,3,4,5-Tetrahydrodipicolinate. Reaction R04198 (dapB), as in step 4 of module M00525. Alternatively: Reaction R04199 (dapB), as in step 4 of module M00525.
Step 5: 2,3,4,5-Tetrahydrodipicolinate => N-Succinyl-2-L-amino-6-oxoheptanedioate. Succinyl-CoA + 2,3,4,5-Tetrahydrodipicolinate + H2O <=> CoA + N-Succinyl-2-L-amino-6-oxoheptanedioate (R04365, EC 2.3.1.117). Catalysed by 2,3,4,5-tetrahydropyridine-2,6-dicarboxylate N-succinyltransferase: dapD (SCIM_1515).
Step 6: N-Succinyl-2-L-amino-6-oxoheptanedioate => N-Succinyl-LL-2,6-diaminoheptanedioate. Reaction R04475. No gene is listed for this step.
Step 7: N-Succinyl-LL-2,6-diaminoheptanedioate => LL-2,6-Diaminoheptanedioate. N-Succinyl-LL-2,6-diaminoheptanedioate + H2O <=> Succinate + LL-2,6-Diaminoheptanedioate (R02734, EC 3.5.1.18). Catalysed by succinyl-diaminopimelate desuccinylase: SCIM_1255.
Step 8: LL-2,6-Diaminoheptanedioate => meso-2,6-Diaminoheptanedioate. Reaction R02735. No gene is listed for this step.
Step 9: meso-2,6-Diaminoheptanedioate => L-Lysine. Reaction R00451 (lysA), as in step 9 of module M00525.

## Methionine biosynthesis, aspartate => homoserine => methionine (module M00017, partly present)
Step 1: L-Aspartate => 4-Phospho-L-aspartate. Reaction R00480 (lysC), as in step 1 of module M00018.
Step 2: 4-Phospho-L-aspartate => L-Aspartate 4-semialdehyde. Reaction R02291 (asd), as in step 2 of module M00018.
Step 3: L-Aspartate 4-semialdehyde => L-Homoserine. Reaction R01773 (thrA), as in step 3 of module M00018. Alternatively: Reaction R01775 (thrA), as in step 3 of module M00018.
Step 4: L-Homoserine => O-Succinyl-L-homoserine. Reaction R01777. No gene is listed for this step.
Step 5: O-Succinyl-L-homoserine => L-Cystathionine. Reaction R03260. No gene is listed for this step.
Step 6: From the product of step 3: L-Homoserine => O-Phospho-L-homoserine. Reaction R01771 (thrB), as in step 4 of module M00018.
Step 7: O-Phospho-L-homoserine => L-Cystathionine. Reaction R13363. No gene is listed for this step.
Step 8: L-Cystathionine => L-Homocysteine. L-Cystathionine + H2O <=> L-Homocysteine + Ammonia + Pyruvate (R01286, EC 4.4.1.13). Catalysed by cysteine-S-conjugate beta-lyase: SCIM_0955; cysteine-S-conjugate beta-lyase: SCIM_0431.
Step 9: L-Homocysteine => L-Methionine. 5-Methyltetrahydropteroyltri-L-glutamate + L-Homocysteine <=> Tetrahydropteroyltri-L-glutamate + L-Methionine (R04405, EC 2.1.1.14). Catalysed by 5-methyltetrahydropteroyltriglutamate--homocysteine methyltransferase: metE (SCIM_0238).

## Shikimate pathway, phosphoenolpyruvate + erythrose-4P => chorismate (module M00022, partly present)
Step 1: Phosphoenolpyruvate + D-Erythrose 4-phosphate => 2-Dehydro-3-deoxy-D-arabino-heptonate 7-phosphate. Phosphoenolpyruvate + D-Erythrose 4-phosphate + H2O <=> 2-Dehydro-3-deoxy-D-arabino-heptonate 7-phosphate + Orthophosphate (R01826, EC 2.5.1.54). Catalysed by 3-deoxy-7-phosphoheptulonate synthase: SCIM_1294.
Step 2: 2-Dehydro-3-deoxy-D-arabino-heptonate 7-phosphate => 3-Dehydroquinate. 2-Dehydro-3-deoxy-D-arabino-heptonate 7-phosphate <=> 3-Dehydroquinate + Orthophosphate (R03083, EC 4.2.3.4). Catalysed by 3-dehydroquinate synthase: aroB (SCIM_0617).
Step 3: 3-Dehydroquinate => 3-Dehydroshikimate. 3-Dehydroquinate <=> 3-Dehydroshikimate + H2O (R03084, EC 4.2.1.10). Catalysed by 3-dehydroquinate dehydratase I: aroD (SCIM_0615).
Step 4: 3-Dehydroshikimate => Shikimate. Reaction R02413. No gene is listed for this step.
Step 5: Shikimate => Shikimate 3-phosphate. ATP + Shikimate <=> ADP + Shikimate 3-phosphate (R02412, EC 2.7.1.71). Catalysed by shikimate kinase: aroK (SCIM_0624).
Step 6: Shikimate 3-phosphate => 5-O-(1-Carboxyvinyl)-3-phosphoshikimate. Phosphoenolpyruvate + Shikimate 3-phosphate <=> Orthophosphate + 5-O-(1-Carboxyvinyl)-3-phosphoshikimate (R03460, EC 2.5.1.19). Catalysed by 3-phosphoshikimate 1-carboxyvinyltransferase: aroA (SCIM_0623).
Step 7: 5-O-(1-Carboxyvinyl)-3-phosphoshikimate => Chorismate. 5-O-(1-Carboxyvinyl)-3-phosphoshikimate <=> Chorismate + Orthophosphate (R01714, EC 4.2.3.5). Catalysed by chorismate synthase: aroC (SCIM_0618).

## Pentose phosphate pathway, non-oxidative phase, fructose-6P => ribose-5P (module M00007, partly present)
Step 1: D-Fructose 6-phosphate + D-Glyceraldehyde 3-phosphate <=> D-Erythrose 4-phosphate + D-Xylulose 5-phosphate (R01067, EC 2.2.1.1). Catalysed by transketolase: tkt (SCIM_1479).
Step 2: D-Erythrose 4-phosphate + D-Fructose 6-phosphate <=> Sedoheptulose 7-phosphate + D-Glyceraldehyde 3-phosphate. Reaction R08575. No gene is listed for this step.
Step 3: Sedoheptulose 7-phosphate + D-Glyceraldehyde 3-phosphate <=> D-Ribose 5-phosphate + D-Xylulose 5-phosphate (R01641, EC 2.2.1.1). Catalysed by transketolase: tkt.
Step 4: D-Xylulose 5-phosphate <=> D-Ribulose 5-phosphate. D-Ribulose 5-phosphate <=> D-Xylulose 5-phosphate (R01529, EC 5.1.3.1). Catalysed by ribulose-phosphate 3-epimerase: rpe (SCIM_0146).
Step 5: D-Ribulose 5-phosphate <=> D-Ribose 5-phosphate. D-Ribose 5-phosphate <=> D-Ribulose 5-phosphate (R01056, EC 5.3.1.6). Catalysed by ribose 5-phosphate isomerase A: SCIM_0609.

## Cysteine biosynthesis, methionine => cysteine (module M00609, partly present)
Step 1: L-Methionine => S-Adenosyl-L-methionine. Orthophosphate + Diphosphate + S-Adenosyl-L-methionine <=> ATP + L-Methionine + H2O (R00177, EC 2.5.1.6). Catalysed by S-adenosylmethionine synthetase: metK (SCIM_0906).
Step 2: S-Adenosyl-L-methionine => S-Adenosyl-L-homocysteine. Reaction R10404. No gene is listed for this step.
Step 3: S-Adenosyl-L-homocysteine => S-Ribosyl-L-homocysteine. S-Adenosyl-L-homocysteine + H2O <=> S-Ribosyl-L-homocysteine + Adenine (R00194, EC 3.2.2.9). Catalysed by adenosylhomocysteine nucleosidase: pfs (SCIM_0479).
Step 4: S-Ribosyl-L-homocysteine => L-Homocysteine. S-Ribosyl-L-homocysteine <=> (S)-4,5-Dihydroxypentane-2,3-dione + L-Homocysteine (R01291, EC 4.4.1.21). Catalysed by S-ribosylhomocysteine lyase: luxS (SCIM_0365).
Step 5: L-Homocysteine => L-Cystathionine. Reaction R10305. No gene is listed for this step.
Step 6: L-Cystathionine => L-Cysteine. Reaction R01001. No gene is listed for this step.

## Formaldehyde assimilation, ribulose monophosphate pathway (module M00345, partly present)
Step 1: D-Ribulose 5-phosphate + Formaldehyde <=> D-arabino-Hex-3-ulose 6-phosphate. Reaction R05338. No gene is listed for this step.
Step 2: D-arabino-Hex-3-ulose 6-phosphate <=> D-Fructose 6-phosphate. Reaction R05339. No gene is listed for this step.
Step 3: D-Fructose 6-phosphate <=> D-Fructose 1,6-bisphosphate. ATP + D-Fructose 6-phosphate <=> ADP + D-Fructose 1,6-bisphosphate (R00756, EC 2.7.1.11). Catalysed by 6-phosphofructokinase 1: pfk (SCIM_1064).
Step 4: D-Fructose 1,6-bisphosphate <=> D-Glyceraldehyde 3-phosphate. D-Fructose 1,6-bisphosphate <=> Glycerone phosphate + D-Glyceraldehyde 3-phosphate (R01068, EC 4.1.2.13). Catalysed by fructose-bisphosphate aldolase, class II: fbaA (SCIM_0325).

## Further reactions
  Pyruvate => (S)-2-Acetolactate. (S)-2-Acetolactate + CO2 <=> 2 Pyruvate (R00226, EC 2.2.1.6). Catalysed by acetolactate synthase I/II/III large subunit: alsS (SCIM_1130).
  3-Methyl-2-oxobutanoic acid <=> L-Valine. L-Valine + 2-Oxoglutarate <=> 3-Methyl-2-oxobutanoic acid + L-Glutamate (R01214, EC 2.6.1.42). Catalysed by branched-chain amino acid aminotransferase: SCIM_0826.
  2-Oxobutanoate => (S)-2-Aceto-2-hydroxybutanoate. Pyruvate + 2-Oxobutanoate <=> (S)-2-Aceto-2-hydroxybutanoate + CO2 (R08648, EC 2.2.1.6). Catalysed by acetolactate synthase I/II/III large subunit: alsS.
  (S)-3-Methyl-2-oxopentanoic acid <=> L-Isoleucine. L-Isoleucine + 2-Oxoglutarate <=> (S)-3-Methyl-2-oxopentanoic acid + L-Glutamate (R02199, EC 2.6.1.42). Catalysed by branched-chain amino acid aminotransferase: SCIM_0826.
  L-Glutamate => N-Acetyl-L-glutamate. Acetyl-CoA + L-Glutamate <=> CoA + N-Acetyl-L-glutamate (R00259, EC 2.3.1.1). Catalysed by N-acetylglutamate synthase: SCIM_0108.
  Carbamoyl phosphate + L-Ornithine => L-Citrulline. Carbamoyl phosphate + L-Ornithine <=> Orthophosphate + L-Citrulline (R01398, EC 2.1.3.3). Catalysed by ornithine carbamoyltransferase: SCIM_0507.
  O-Phospho-L-serine => L-Serine. O-Phospho-L-serine + H2O <=> L-Serine + Orthophosphate (R00582, EC 3.1.3.3). Catalysed by phosphoserine phosphatase: serB (SCIM_0996).
  Prephenate => Phenylpyruvate. Prephenate <=> Phenylpyruvate + H2O + CO2 (R01373, EC 4.2.1.51). Catalysed by prephenate dehydratase: pheA (SCIM_0625).
  Prephenate => 3-(4-Hydroxyphenyl)pyruvate. Prephenate + NAD+ <=> 3-(4-Hydroxyphenyl)pyruvate + CO2 + NADH + H+ (R01728, EC 1.3.1.12). Catalysed by prephenate dehydrogenase: tyrA (SCIM_0621).
  L-Arogenate => L-Phenylalanine. L-Arogenate <=> L-Phenylalanine + H2O + CO2 (R00691, EC 4.2.1.51). Catalysed by prephenate dehydratase: pheA.
  D-Ribose 5-phosphate => 5-Phospho-alpha-D-ribose 1-diphosphate. ATP + D-Ribose 5-phosphate <=> AMP + 5-Phospho-alpha-D-ribose 1-diphosphate (R01049, EC 2.7.6.1). Catalysed by ribose-phosphate pyrophosphokinase: prsA (SCIM_0017), prs (SCIM_1035).
  L-Histidinol phosphate => L-Histidinol. L-Histidinol phosphate + H2O <=> L-Histidinol + Orthophosphate (R03013, EC 3.1.3.15). Catalysed by histidinol-phosphatase (PHP family): SCIM_0226, SCIM_0810.
  L-Glutamate => L-Glutamine. ATP + L-Glutamate + Ammonia <=> ADP + Orthophosphate + L-Glutamine (R00253, EC 6.3.1.2). Catalysed by glutamine synthetase: glnA (SCIM_1499).
  Glycine <=> L-Serine. 5,10-Methylenetetrahydrofolate + Glycine + H2O <=> Tetrahydrofolate + L-Serine (R00945, EC 2.1.2.1). Catalysed by glycine hydroxymethyltransferase: glyA (SCIM_0861).
  L-Serine => Pyruvate. L-Serine <=> Pyruvate + Ammonia (R00220, EC 4.3.1.17). Catalysed by L-serine dehydratase: sdaB (SCIM_1683), sdaA (SCIM_1684).
  2-Oxoglutarate <=> L-Glutamate. L-Alanine + 2-Oxoglutarate <=> Pyruvate + L-Glutamate (R00258, EC 2.6.1.2). Catalysed by alanine-synthesizing transaminase: SCIM_1285.
  O-Phospho-L-serine => L-Cysteine. O-Phospho-L-serine + Hydrogen sulfide <=> L-Cysteine + Orthophosphate (R07274, EC 2.5.1.47). Catalysed by cysteine synthase: cysK.
  L-Leucine <=> 4-Methyl-2-oxopentanoate. L-Leucine + 2-Oxoglutarate <=> 4-Methyl-2-oxopentanoate + L-Glutamate (R01090, EC 2.6.1.42). Catalysed by branched-chain amino acid aminotransferase: SCIM_0826.

## Modules complete in this genome
  Cysteine biosynthesis, serine => cysteine (M00021)
  Glycolysis, core module involving three-carbon compounds (M00002)
  PRPP biosynthesis, ribose-5P => PRPP (M00005)
  Threonine biosynthesis, aspartate => homoserine => threonine (M00018)
